Fatty acid biosynthesis in Campylobacter showae
Subsystem of 204.182 (emmamglass/ProbioticsAndWomensHealth), a genome-scale metabolic model of Campylobacter showae. It holds 43 reactions and 18 genes.
The model file names no subsystems; reactions are grouped by the subsystem or pathway that their identifiers have in BiGG, VMH, KEGG or MetaCyc, so a group may be only a fragment of its pathway.
Gene identifiers with a prefix, such as crx:CRECT_0245, appear to be sequence matches in KEGG and can belong to other species.

reaction | equation | compartment | EC | gene rule | PMID
ACCOACr | Acetyl-CoA + ATP + H2CO3 => ADP + Phosphate + H+ + Malonyl-CoA | cytosol | 6.4.1.2 | crx:CRECT_0245 or crx:CRECT_1794 or crx:CRECT_1973 or crx:CRECT_0244 | -
FabD | Malonyl-CoA + H+ + ACP <=> CoA + Malonyl-acyl-carrierprotein- | cytosol | 2.3.1.39, 2.3.1.85, 2.3.1.86 | crx:CRECT_1982 | -
3-oxo-hexanoyl-[acyl-carrier protein] synthase | Butyryl-ACP + Malonyl-acyl-carrierprotein- <=> CO2 + 3-Oxohexanoyl-[acp] + ACP | cytosol | 2.3.1.179, 2.3.1.180, 2.3.1.41 | aok:A3BBH6_12050 or crx:CRECT_1795 or crx:CRECT_1027 or crx:CRECT_1030 or mfla:GO485_08230 | -
3-Hydroxyhexanoyl-[Acyl-Carrier Protein] Reductase | D-3-Hydroxyhexanoyl-[acp] + NADP <=> 3-Oxohexanoyl-[acp] + NADPH | cytosol | 1.1.1.100, 2.3.1.85, 2.3.1.86 | crx:CRECT_1029 or pmx:PERMA_1399 or ccoc:CCON33237_1571 | -
3-oxoacyl-[acyl-carrier-protein] synthase | Myristoyl-ACP + Malonyl-acyl-carrierprotein- <=> CO2 + 3-oxohexadecanoyl-acp + ACP | cytosol | 2.3.1.179, 2.3.1.180, 2.3.1.41 | aok:A3BBH6_12050 or crx:CRECT_1795 or crx:CRECT_1027 or crx:CRECT_1030 or mfla:GO485_08230 | -
(3R)-3-Hydroxypalmitoyl-[acyl-carrier-protein]:NADP+ oxidoreductase | R-3-hydroxypalmitoyl-acyl-carrierprotein- + NADP + 2 H+ <=> 3-oxohexadecanoyl-acp + NADPH | cytosol | 1.1.1.100, 2.3.1.85, 2.3.1.86 | crx:CRECT_1029 or pmx:PERMA_1399 or ccoc:CCON33237_1571 | -
3-oxo-decanoyl-[acyl-carrier protein] synthase | Octanoyl-ACP + Malonyl-acyl-carrierprotein- <=> CO2 + 3-oxodecanoyl-acp + ACP | cytosol | 2.3.1.179, 2.3.1.180, 2.3.1.41 | aok:A3BBH6_12050 or crx:CRECT_1795 or crx:CRECT_1027 or crx:CRECT_1030 or mfla:GO485_08230 | -
(3R)-3-Hydroxydecanoyl-[acyl-carrier-protein]:NADP+ oxidoreductase | (R)-3-Hydroxydecanoyl-[acyl-carrier protein] + NADP <=> 3-oxodecanoyl-acp + NADPH + H+ | cytosol | 1.1.1.100, 2.3.1.85, 2.3.1.86 | crx:CRECT_1029 or pmx:PERMA_1399 or ccoc:CCON33237_1571 | -
Beta-Ketoacyl-Acp Synthetase | Dodecanoyl-ACP + Malonyl-acyl-carrierprotein- <=> CO2 + 3-oxotetradecanoyl-acp + ACP | cytosol | 2.3.1.179, 2.3.1.180, 2.3.1.41 | aok:A3BBH6_12050 or crx:CRECT_1795 or crx:CRECT_1027 or crx:CRECT_1030 or mfla:GO485_08230 | -
3-Oxo-Meristoyl-[Acyl-Carrier Protein] Reductase | HMA + NADP <=> 3-oxotetradecanoyl-acp + NADPH | cytosol | 1.1.1.100, 2.3.1.85, 2.3.1.86 | crx:CRECT_1029 or pmx:PERMA_1399 or ccoc:CCON33237_1571 | -
3-oxo-octanoyl-[acyl-carrier protein] synthase | Hexanoyl-ACP + H+ + Malonyl-acyl-carrierprotein- <=> CO2 + 3-oxooctanoyl-acp + ACP | cytosol | 2.3.1.179, 2.3.1.180, 2.3.1.41 | aok:A3BBH6_12050 or crx:CRECT_1795 or crx:CRECT_1027 or crx:CRECT_1030 or mfla:GO485_08230 | -
(3R)-3-Hydroxyoctanoyl-[acyl-carrier-protein]:NADP+ oxidoreductase | (R)-3-Hydroxyoctanoyl-[acyl-carrier protein] + NADP <=> 3-oxooctanoyl-acp + NADPH + H+ | cytosol | 1.1.1.100, 2.3.1.85, 2.3.1.86 | crx:CRECT_1029 or pmx:PERMA_1399 or ccoc:CCON33237_1571 | -
Acetoacetyl-[Acyl-Carrier Protein] Synthase | Acetyl-ACP + Malonyl-acyl-carrierprotein- <=> CO2 + Acetoacetyl-ACP + ACP | cytosol | 2.3.1.179, 2.3.1.180, 2.3.1.41 | aok:A3BBH6_12050 or crx:CRECT_1795 or crx:CRECT_1027 or crx:CRECT_1030 or mfla:GO485_08230 | -
(3R)-3-Hydroxybutanoyl-[acyl-carrier protein]:NADP+ oxidoreductase | (R)-3-Hydroxybutanoyl-[acyl-carrier protein] + NADP <=> Acetoacetyl-ACP + NADPH | cytosol | 1.1.1.100, 2.3.1.85, 2.3.1.86 | crx:CRECT_1029 or pmx:PERMA_1399 or ccoc:CCON33237_1571 | -
3-oxo-dodecanoyl-[acyl-carrier protein] synthase | Decanoyl-ACP + Malonyl-acyl-carrierprotein- <=> CO2 + 3-oxododecanoyl-acp + ACP | cytosol | 2.3.1.179, 2.3.1.180, 2.3.1.41 | aok:A3BBH6_12050 or crx:CRECT_1795 or crx:CRECT_1027 or crx:CRECT_1030 or mfla:GO485_08230 | -
3-Oxo-Dodecanoyl-[Acyl-Carrier Protein] Reductase | D-3-Hydroxydodecanoyl-[acp] + NADP <=> 3-oxododecanoyl-acp + NADPH | cytosol | 1.1.1.100, 2.3.1.85, 2.3.1.86 | crx:CRECT_1029 or pmx:PERMA_1399 or ccoc:CCON33237_1571 | -
3-Oxoacyl-[Acyl-Carrier-Protein] Synthase Homolog | hexadecanoyl-acp + H+ + Malonyl-acyl-carrierprotein- <=> 3-Oxostearoyl-[acp] + CO2 + ACP | cytosol | 2.3.1.-, 2.3.1.179, 2.3.1.41 | aok:A3BBH6_12050 or crx:CRECT_1795 or crx:CRECT_1027 or crx:CRECT_1030 or mfla:GO485_08230 | -
Fatty-Acyl-Acp Hydrolase (N-C8:0) | H2O + Octanoyl-ACP <=> octanoate + H+ + ACP | cytosol | 3.1.2.-, 3.1.2.14 | tli:Tlie_1783 | -
Fatty-Acyl-Acp Hydrolase (N-C10:0) | H2O + Decanoyl-ACP <=> Decanoate + H+ + ACP | cytosol | 3.1.2.-, 3.1.2.14 | tli:Tlie_1783 | -
3.1.2.21-RXN | H2O + Dodecanoyl-ACP <=> ddca + H+ + ACP | cytosol | 3.1.2.14, 3.1.2.21 | tli:Tlie_1783 | -
acetyl-CoA:[acyl-carrier-protein] S-acetyltransferase | Acetyl-CoA + ACP <=> CoA + Acetyl-ACP | cytosol | 2.3.1.179, 2.3.1.180, 2.3.1.38 | - | -
Acyl-Coenzyme A Ligase | ATP + CoA + Palmitate => PPi + AMP + H+ + Palmitoyl-CoA | cytosol | 6.2.1.3 | avc:NCTC10951_00712 or crx:CRECT_2246 | -
Fatty-Acid Synthase | (R)-3-Hydroxyoctanoyl-[acyl-carrier protein] <=> (2E)-Octenoyl-[acp] + H2O | cytosol | 2.3.1.85, 2.3.1.86, 4.2.1.58 | crx:CRECT_2116 | -
Enoyl-[Acyl-Carrier-Protein] Reductase (Nadph) (N-C8:0) | NADPH + H+ + (2E)-Octenoyl-[acp] <=> NADP + Octanoyl-ACP | cytosol | 1.3.1.10, 1.3.1.39, 2.3.1.85 | ccoc:CCON33237_1484 | -
Trans Oct-2-Enoyl-[Acp] Reductase | NAD + Octanoyl-ACP <=> NADH + H+ + (2E)-Octenoyl-[acp] | cytosol | 1.3.1.9, 2.3.1.86 | ccoc:CCON33237_1484 | -
Fatty-Acid Synthase | D-3-Hydroxyhexanoyl-[acp] <=> (2E)-Hexenoyl-[acp] + H2O | cytosol | 2.3.1.85, 2.3.1.86, 4.2.1.58 | crx:CRECT_2116 | -
Enoyl-[Acyl-Carrier-Protein] Reductase (Nadph) (N-C6:0) | NADPH + H+ + (2E)-Hexenoyl-[acp] <=> NADP + Hexanoyl-ACP | cytosol | 1.3.1.10, 1.3.1.39, 2.3.1.85 | ccoc:CCON33237_1484 | -
Trans Hex-2-Enoyl-[Acp]-Reductase | NAD + Hexanoyl-ACP <=> NADH + H+ + (2E)-Hexenoyl-[acp] | cytosol | 1.3.1.9, 2.3.1.86 | ccoc:CCON33237_1484 | -
Fatty-Acid Synthase | (R)-3-Hydroxydecanoyl-[acyl-carrier protein] <=> (2E)-Decenoyl-[acp] + H2O + H+ | cytosol | 2.3.1.85, 2.3.1.86, 4.2.1.58 | crx:CRECT_2116 | -
2enoyl-acp reductase (c10:0) | NAD + Decanoyl-ACP <=> NADH + 2 H+ + (2E)-Decenoyl-[acp] | cytosol | 1.3.1.9, 2.3.1.86 | ccoc:CCON33237_1484 | -
Enoyl-[Acyl-Carrier-Protein] Reductase (Nadph) (N-C10:0) | NADPH + 2 H+ + (2E)-Decenoyl-[acp] <=> NADP + Decanoyl-ACP | cytosol | 1.3.1.10, 2.3.1.85 | ccoc:CCON33237_1484 | -
Crotonoyl-[Acyl-Carrier-Protein] Hydratase | (R)-3-Hydroxybutanoyl-[acyl-carrier protein] <=> But-2-enoyl-[acyl-carrier protein] + H2O | cytosol | 4.2.1.58 | crx:CRECT_2116 | -
2enoyl-acp reductase (c4:0) | NAD + Butyryl-ACP <=> NADH + 2 H+ + But-2-enoyl-[acyl-carrier protein] | cytosol | 1.3.1.9, 2.3.1.86 | ccoc:CCON33237_1484 | -
Enoyl-[Acyl-Carrier-Protein] Reductase (Nadph) (N-C4:0) | NADPH + 2 H+ + But-2-enoyl-[acyl-carrier protein] <=> NADP + Butyryl-ACP | cytosol | 1.3.1.10 | ccoc:CCON33237_1484 | -
Fatty-Acid Synthase | D-3-Hydroxydodecanoyl-[acp] <=> (2E)-Dodecenoyl-[acp] + H2O | cytosol | 2.3.1.85, 2.3.1.86, 4.2.1.58 | crx:CRECT_2116 | -
Trans Dodec-2-Enoyl-[Acp] Reductase | NAD + Dodecanoyl-ACP <=> NADH + 2 H+ + (2E)-Dodecenoyl-[acp] | cytosol | 1.3.1.9, 2.3.1.86 | ccoc:CCON33237_1484 | -
Enoyl-[Acyl-Carrier-Protein] Reductase (Nadph) (N-C12:0) | NADPH + 2 H+ + (2E)-Dodecenoyl-[acp] <=> NADP + Dodecanoyl-ACP | cytosol | 1.3.1.10, 1.3.1.39, 2.3.1.85 | ccoc:CCON33237_1484 | -
Fatty-Acid Synthase | HMA <=> (2E)-Tetradecenoyl-[acp] + H2O | cytosol | 2.3.1.85, 2.3.1.86, 4.2.1.59 | crx:CRECT_2116 | -
C-acyltransferase(decarboxylating, oxoacyl- and enoyl-reducing) | NAD + Myristoyl-ACP <=> NADH + 2 H+ + (2E)-Tetradecenoyl-[acp] | cytosol | 1.3.1.9, 2.3.1.86 | ccoc:CCON33237_1484 | -
C-acyltransferase(decarboxylating, oxoacyl- and enoyl-reducing and | NADP + Myristoyl-ACP <=> NADPH + 2 H+ + (2E)-Tetradecenoyl-[acp] | cytosol | 1.3.1.10, 2.3.1.85 | ccoc:CCON33237_1484 | -
Fatty-Acid Synthase | 2 H+ + R-3-hydroxypalmitoyl-acyl-carrierprotein- <=> (2E)-Hexadecenoyl-[acp] + H2O | cytosol | 2.3.1.85, 2.3.1.86, 4.2.1.61 | crx:CRECT_2116 | -
Hexadecanoyl-[Acyl-Carrier Protein:Malonyl-Coa | NADPH + H+ + (2E)-Hexadecenoyl-[acp] <=> NADP + hexadecanoyl-acp | cytosol | 1.3.1.10, 2.3.1.85 | ccoc:CCON33237_1484 | -
2enoyl-acp reductase (c16:0) | NAD + hexadecanoyl-acp <=> NADH + H+ + (2E)-Hexadecenoyl-[acp] | cytosol | 1.3.1.9, 2.3.1.86 | ccoc:CCON33237_1484 | -